Pathway: Aminoacyl-tRNA biosynthesis - Streptococcus anginosus C1051
KEGG pathway sang00970
Organism: Streptococcus anginosus C1051 (Prokaryotes > Bacteria > Bacilli > Streptococcus)
Genes are placed on KEGG's reference pathway by orthology. The organism may not use every step.
Class: Genetic Information Processing > Translation

## Reactions
* L-Asparaginyl-tRNA(Asn) => L-Aspartyl-tRNA(Asn). L-Asparaginyl-tRNA(Asn) + L-Glutamate + Orthophosphate + ADP <=> L-Aspartyl-tRNA(Asn) + L-Glutamine + ATP + H2O (R04212, EC 6.3.5.6). Catalysed by aspartyl-tRNA(Asn)/glutamyl-tRNA(Gln) amidotransferase subunit A: gatA (SAIN_1422); aspartyl-tRNA(Asn)/glutamyl-tRNA(Gln) amidotransferase subunit B: gatB (SAIN_1421); aspartyl-tRNA(Asn)/glutamyl-tRNA(Gln) amidotransferase subunit C: gatC (SAIN_1423).
* L-Glutamate => L-Glutamyl-tRNA(Gln). ATP + L-Glutamate + tRNA(Gln) <=> AMP + Diphosphate + L-Glutamyl-tRNA(Gln) (R03651, EC 6.1.1.24). Catalysed by nondiscriminating glutamyl-tRNA synthetase: gltX (SAIN_0179).
* Glutaminyl-tRNA => L-Glutamyl-tRNA(Gln). Glutaminyl-tRNA + L-Glutamate + Orthophosphate + ADP <=> L-Glutamyl-tRNA(Gln) + L-Glutamine + ATP + H2O (R03905, EC 6.3.5.7). Catalysed by aspartyl-tRNA(Asn)/glutamyl-tRNA(Gln) amidotransferase subunit A: gatA; aspartyl-tRNA(Asn)/glutamyl-tRNA(Gln) amidotransferase subunit B: gatB; aspartyl-tRNA(Asn)/glutamyl-tRNA(Gln) amidotransferase subunit C: gatC.
* L-Glutamate => L-Glutamyl-tRNA(Glu). tRNA(Glu) + L-Glutamate + ATP <=> L-Glutamyl-tRNA(Glu) + Diphosphate + AMP (R05578, EC 6.1.1.24). Catalysed by nondiscriminating glutamyl-tRNA synthetase: gltX.

## Other genes on the map
* trnaA (SAIN_0017): tRNA-Ala [K14218]
* trnaA (SAIN_0129): tRNA-Ala [K14218]
* trnaA (SAIN_0252): tRNA-Ala [K14218]
* trnaA (SAIN_1400): tRNA-Ala [K14218]
* trnaR (SAIN_0027): tRNA-Arg [K14219]
* trnaR (SAIN_0977): tRNA-Arg [K14219]
* trnaR (SAIN_1040): tRNA-Arg [K14219]
* trnaR (SAIN_1390): tRNA-Arg [K14219]
* trnaR (SAIN_1837): tRNA-Arg [K14219]
* trnaN (SAIN_0255): tRNA-Asn [K14220]
* trnaN (SAIN_1832): tRNA-Asn [K14220]
* trnaD (SAIN_0021): tRNA-Asp [K14221]
* trnaD (SAIN_1396): tRNA-Asp [K14221]
* trnaC (SAIN_0126): tRNA-Cys [K14222]
* trnaQ (SAIN_0142): tRNA-Gln [K14223]
* trnaQ (SAIN_0979): tRNA-Gln [K14223]
* trnaE (SAIN_0135): tRNA-Glu [K14224]
* trnaE (SAIN_1833): tRNA-Glu [K14224]
* trnaG (SAIN_0025): tRNA-Gly [K14225]
* trnaG (SAIN_0034): tRNA-Gly [K14225]
* trnaG (SAIN_0133): tRNA-Gly [K14225]
* trnaG (SAIN_1392): tRNA-Gly [K14225]
* trnaH (SAIN_0141): tRNA-His [K14226]
* trnaI (SAIN_0035): tRNA-Ile [K14227]
* trnaI (SAIN_0134): tRNA-Ile [K14227]
* trnaL (SAIN_0023): tRNA-Leu [K14228]
* trnaL (SAIN_0026): tRNA-Leu [K14228]
* trnaL (SAIN_0143): tRNA-Leu [K14228]
* trnaL (SAIN_0314): tRNA-Leu [K14228]
* trnaL (SAIN_1391): tRNA-Leu [K14228]
* trnaL (SAIN_1394): tRNA-Leu [K14228]
* trnaL (SAIN_1639): tRNA-Leu [K14228]
* trnaK (SAIN_0022): tRNA-Lys [K14229]
* trnaK (SAIN_0234): tRNA-Lys [K14229]
* trnaK (SAIN_1395): tRNA-Lys [K14229]
* trnaM (SAIN_0029): tRNA-Met [K14230]
* trnaM (SAIN_0030): tRNA-Met [K14230]
* trnaM (SAIN_0032): tRNA-Met [K14230]
* trnaM (SAIN_0137): tRNA-Met [K14230]
* trnaF (SAIN_0033): tRNA-Phe [K14231]
* trnaF (SAIN_0138): tRNA-Phe [K14231]
* trnaP (SAIN_0028): tRNA-Pro [K14232]
* trnaP (SAIN_1389): tRNA-Pro [K14232]
* trnaS (SAIN_0031): tRNA-Ser [K14233]
* trnaS (SAIN_0036): tRNA-Ser [K14233]
* trnaS (SAIN_0136): tRNA-Ser [K14233]
* trnaS (SAIN_0645): tRNA-Ser [K14233]
* trnaS (SAIN_1640): tRNA-Ser [K14233]
* trnaT (SAIN_0024): tRNA-Thr [K14234]
* trnaT (SAIN_0317): tRNA-Thr [K14234]
* trnaT (SAIN_0847): tRNA-Thr [K14234]
* trnaT (SAIN_1393): tRNA-Thr [K14234]
* trnaW (SAIN_0140): tRNA-Trp [K14235]
* trnaY (SAIN_0139): tRNA-Tyr [K14236]
* trnaY (SAIN_0980): tRNA-Tyr [K14236]
* trnaV (SAIN_0020): tRNA-Val [K14237]
* trnaV (SAIN_0132): tRNA-Val [K14237]
* trnaV (SAIN_1397): tRNA-Val [K14237]
